AGORA 1.03 Alcaligenes faecalis subsp. faecalis NCIB 8687: Purine synthesis
Organism: Alcaligenes faecalis subsp. faecalis NCIB 8687
12 reactions and 12 genes.

1. adenylsuccinate lyase (ADSL1r), EC 4.3.2.2
   N6-(1,2-Dicarboxyethyl)-AMP <-> AMP + Fumarate  (cytosol)
   Genes: 1156918.4.peg.2038

2. adenylosuccinate lyase (ADSL2r), EC 4.3.2.2
   (S)-2-[5-Amino-1-(5-phospho-D-ribosyl)imidazole-4-carboxamido]succinate <-> 5-Amino-1-(5-Phospho-D-ribosyl)imidazole-4-carboxamide + Fumarate  (cytosol)
   Genes: 1156918.4.peg.2038

3. Phosphoribosylaminoimidazolecarboxamide Formyltransferase (AICART), EC 2.1.2.3
   10-Formyltetrahydrofolate + 5-Amino-1-(5-Phospho-D-ribosyl)imidazole-4-carboxamide <-> 5-Formamido-1-(5-phospho-D-ribosyl)imidazole-4-carboxamide + 5,6,7,8-Tetrahydrofolate  (cytosol)
   Genes: 1156918.4.peg.2130

4. IMP Cyclohydrolase (IMPC), EC 2.1.2.3, 3.5.4.10
   H2O + IMP <-> 5-Formamido-1-(5-phospho-D-ribosyl)imidazole-4-carboxamide  (cytosol)
   Genes: 1156918.4.peg.2130

5. Glutamine Phosphoribosyldiphosphate Amidotransferase (GLUPRT), EC 2.4.2.14
   L-glutamine + H2O + 5-Phospho-alpha-D-ribose 1-diphosphate -> L-glutamate(1-) + Diphosphate + 5-Phospho-beta-D-ribosylamine  (cytosol)
   Genes: 1156918.4.peg.348

6. phosphoribosylglycinamide synthetase (PRAGS)
   ATP + Glycine + 5-Phospho-beta-D-ribosylamine -> ADP + N1-(5-Phospho-D-ribosyl)glycinamide + H+ + phosphate  (cytosol)
   Genes: 1156918.4.peg.2007

7. phosphoribosylglycinamide formyltransferase, irreversible (GARFTi)
   10-Formyltetrahydrofolate + N1-(5-Phospho-D-ribosyl)glycinamide -> N2-Formyl-N1-(5-phospho-D-ribosyl)glycinamide + H+ + 5,6,7,8-Tetrahydrofolate  (cytosol)
   Genes: 1156918.4.peg.1234 or 1156918.4.peg.472

8. Phosphoribosylformylglycinamidine Synthase (PRFGS), EC 6.3.5.3
   ATP + N2-Formyl-N1-(5-phospho-D-ribosyl)glycinamide + L-glutamine + H2O -> ADP + 2-(Formamido)-N1-(5-phospho-D-ribosyl)acetamidine + L-glutamate(1-) + H+ + phosphate  (cytosol)
   Genes: 1156918.4.peg.1171

9. phosphoribosylaminoimidazole synthase (PRAIS), EC 6.3.3.1
   ATP + 2-(Formamido)-N1-(5-phospho-D-ribosyl)acetamidine -> ADP + 5-amino-1-(5-phospho-D-ribosyl)imidazole + 2 H+ + phosphate  (cytosol)
   Genes: 1156918.4.peg.2311

10. Phosphoribosylaminoimidazole carboxylase (AIRC4)
   5-amino-1-(5-phospho-D-ribosyl)imidazole + ATP + Bicarbonate -> 5-amino-1-(5-phospho-D-ribosyl)imidazole-4-carboxylate + ADP + H+ + phosphate  (cytosol)
   Genes: 1156918.4.peg.2408 or 1156918.4.peg.2409

11. phosphoribosylaminoimidazolesuccinocarboxamide synthase (PRASCSi), EC 6.3.2.6
   5-amino-1-(5-phospho-D-ribosyl)imidazole-4-carboxylate + L-aspartate(1-) + ATP -> (S)-2-[5-Amino-1-(5-phospho-D-ribosyl)imidazole-4-carboxamido]succinate + ADP + H+ + phosphate  (cytosol)
   Genes: 1156918.4.peg.2411

12. GAR transformylase-T (GART), EC 2.1.2, 2.1.2.-
   ATP + Formate + N1-(5-Phospho-D-ribosyl)glycinamide -> ADP + N2-Formyl-N1-(5-phospho-D-ribosyl)glycinamide + H+ + phosphate  (cytosol)
   Genes: g.24921.CDS.268